One subsystem of Path2Models BMID000000142603, a genome-scale metabolic model of Cyanobium gracile (strain ATCC 27147 / PCC 6307): 2 reactions and 3 genes.
The model assigns no subsystems; reactions are grouped by the KEGG pathway of their KEGG reaction, so a group may be only a fragment of its pathway. Arrows are two-way because the pipeline did not curate directions.

reaction | equation | compartment | EC | gene rule | PMID
dienelactone hydrolase | H2O + 3-Chloro-2-methyldienelactone <-> H(+) + 3-chloro-2-methyl-maleylacetate | intracellular | 3.1.1.45 | Cyagr_2007 or Cyagr_2245 or Cyagr_2374 | -
dienelactone hydrolase | H2O + 2-chloro-5-methyl-dienelactone <-> H(+) + 2-chloro-5-methyl-maleylacetate | intracellular | 3.1.1.-, 3.1.1.45 | Cyagr_2007 or Cyagr_2245 or Cyagr_2374 | -

Genes: Cyagr_2007, Cyagr_2245, Cyagr_2374

Subsystem: Toluene degradation